One subsystem of AGORA2 Staphylococcus aureus subsp aureus JKD6159, a genome-scale metabolic model of Staphylococcus aureus subsp aureus JKD6159, version 2.01: 5 reactions and 7 genes.

reaction | equation | compartment | EC | gene rule | PMID
Acetoacetyl Coenzyme A:Acetate Coa-Transferase | Acetoacetate + ATP + Coenzyme A => Acetoacetyl-CoA + AMP + Diphosphate | cytosol | 6.2.1.16 | (SAA6159_RS01065 or SAA6159_RS02810 or SAA6159_RS00810) and unknown gene | -
2-Oxobutanoate formate lyase | 2-Oxobutanoate + Coenzyme A => Formate + Propanoyl-CoA | cytosol | 2.3.1.54 | SAA6159_RS01015 | -
Phosphate acetyltransferase | hydrogenphosphate + Propanoyl-CoA => Coenzyme A + Propanoyl phosphate | cytosol | 2.3.1.8 | SAA6159_RS02875 | -
Propionate kinase | ADP + Propanoyl phosphate <=> ATP + Propionate | cytosol | 2.7.2.1 | SAA6159_RS08670 | -
Acetate Coenzyme A Ligase (ADP-Forming) | ATP + Coenzyme A + Propionate => ADP + hydrogenphosphate + Propanoyl-CoA | cytosol | 6.2.1.13 | SAA6159_RS08800 and unknown gene | -

Genes: SAA6159_RS01065, SAA6159_RS02810, SAA6159_RS00810, SAA6159_RS08800, SAA6159_RS01015, SAA6159_RS08670, SAA6159_RS02875

Subsystem: Propanoate metabolism